Pyrimidine metabolism in an organism or community that the file does not name
Subsystem of SRR9274703.asm1 (Gibbons-Lab/2021_microbiome_course_data), a genome-scale metabolic model of an organism or community that the file does not name. It holds 20 reactions and 7 genes.
The model file names no subsystems; reactions are grouped by the subsystem or pathway that their identifiers have in BiGG, VMH, KEGG or MetaCyc, so a group may be only a fragment of its pathway.

1. DATP:cytidine 5'-phosphotransferase (DATCY), EC 2.7.1.48
   Cytidine + DATP → CMP + DADP + H+  (cytosol)
   Genes: k141_143_16

2. DATP:uridine 5'-phosphotransferase (DATUP), EC 2.7.1.48
   DATP + Uridine → DADP + H+ + UMP  (cytosol)
   Genes: k141_143_16

3. DCMP deaminase (DCMPDA), EC 3.5.4.12
   DCMP + H2O + H+ → DUMP + Ammonium  (cytosol)
   Genes: k141_98_40

4. DGTP:cytidine 5'-phosphotransferase (DGTCY), EC 2.7.1.48
   Cytidine + DGTP → CMP + DGDP + H+  (cytosol)
   Genes: k141_143_16

5. DGTP:uridine 5'-phosphotransferase (DGTUP), EC 2.7.1.48
   DGTP + Uridine → DGDP + H+ + UMP  (cytosol)
   Genes: k141_143_16

6. Dihydropyrimidinase (DHPD), EC 3.5.2.2
   5,6-dihydrouracil + H2O → N-Carbamoyl-beta-alanine + H+  (cytosol)
   Genes: k141_76_66

7. Beta-ureidopropionase (BUPN), EC 3.5.1.6
   N-Carbamoyl-beta-alanine + H2O + 2 H+ → Beta-Alanine + CO2 + Ammonium  (cytosol)
   Genes: k141_124_7

8. DTTP:cytidine 5'-phosphotransferase (DTTGY), EC 2.7.1.48
   Cytidine + DTTP → CMP + DTDP + H+  (cytosol)
   Genes: k141_143_16

9. DTTP:uridine 5'-phosphotransferase (DTTUP), EC 2.7.1.48
   DTTP + Uridine → DTDP + H+ + UMP  (cytosol)
   Genes: k141_143_16

10. RNTR3_2
   CTP + Reduced FMN → DCTP + FMN C17H19N4O9P + H2O  (cytosol)
   Genes: k141_62_78

11. DCTP:cytidine 5'-phosphotransferase (DCTCP), EC 2.7.1.48
   Cytidine + DCTP → CMP + DCDP + H+  (cytosol)
   Genes: k141_143_16

12. DCTP:uridine 5'-phosphotransferase (DCTUP), EC 2.7.1.48
   DCTP + Uridine → DCDP + H+ + UMP  (cytosol)
   Genes: k141_143_16

13. RNTR4_2
   Reduced FMN + UTP → DUTP + FMN C17H19N4O9P + H2O  (cytosol)
   Genes: k141_62_78

14. DUTP:cytidine 5'-phosphotransferase (DUTCP), EC 2.7.1.48
   Cytidine + DUTP ⇌ CMP + DUDP + H+  (cytosol)
   Genes: k141_143_16

15. DUTP:uridine 5'-phosphotransferase (DUTUP), EC 2.7.1.48
   DUTP + Uridine → DUDP + H+ + UMP  (cytosol)
   Genes: k141_143_16

16. UTP:cytidine 5'-phosphotransferase (UTCY), EC 2.7.1.48
   Cytidine + UTP → CMP + H+ + UDP  (cytosol)
   Genes: k141_143_16

17. UTP:uridine 5'-phosphotransferase (UTUP), EC 2.7.1.48
   Uridine + UTP → H+ + UDP + UMP  (cytosol)
   Genes: k141_143_16

18. ITP:cytidine 5'-phosphotransferase (ITCY), EC 2.7.1.48
   Cytidine + ITP → CMP + H+ + IDP  (cytosol)
   Genes: k141_143_16 or k141_147_138

19. Pyruvate kinase(5) (PYK5), EC 2.7.1.40
   H+ + IDP + Phosphoenolpyruvate → ITP + Pyruvate  (cytosol)
   Genes: k141_145_25

20. Uridine kinase (ITP:Uridine) (URIK3), EC 2.7.1.48
   ITP + Uridine → H+ + IDP + UMP  (cytosol)
   Genes: k141_143_16 or k141_147_138

Genes: k141_124_7, k141_143_16, k141_98_40, k141_76_66, k141_147_138, k141_145_25, k141_62_78